A KEGG organism pathway
Organism: Streptomyces cyaneochromogenes (Prokaryotes > Bacteria > Actinomycetota > Streptomyces) (part 7 of 9)
Projected from a reference pathway through KEGG orthologs, so not all of it need apply to this organism.

Further reactions:
Itaconate <=> Itaconyl-CoA. ATP + Itaconate + CoA <=> ADP + Orthophosphate + Itaconyl-CoA (R02404, EC 6.2.1.5). Catalysed by succinyl-CoA synthetase alpha subunit: sucD; succinyl-CoA synthetase beta subunit: EJ357_28360, EJ357_39400.
Itaconate <=> Itaconyl-CoA. Succinyl-CoA + Itaconate <=> Succinate + Itaconyl-CoA (R02407, EC 2.8.3.-). Catalysed by itaconate CoA-transferase: EJ357_04070.
2-Deoxy-5-keto-D-gluconic acid 6-phosphate <=> 2-Deoxy-5-keto-D-gluconic acid. 2-Deoxy-5-keto-D-gluconic acid + ATP <=> 2-Deoxy-5-keto-D-gluconic acid 6-phosphate + ADP (R05661, EC 2.7.1.92). Catalysed by 5-dehydro-2-deoxygluconokinase: iolC (EJ357_16465), iolC (EJ357_41135).
D-Fructose 6-phosphate <=> D-Fructose 1,6-bisphosphate. Diphosphate + D-Fructose 6-phosphate <=> Orthophosphate + D-Fructose 1,6-bisphosphate (R00764, EC 2.7.1.90). Catalysed by ATP-dependent phosphofructokinase / diphosphate-dependent phosphofructokinase: EJ357_06580, EJ357_12430, EJ357_31925, EJ357_43535.
D-Ribulose 5-phosphate <=> D-Ribitol 5-phosphate. D-Ribitol 5-phosphate + NADP+ <=> D-Ribulose 5-phosphate + NADPH + H+ (R01525, EC 1.1.1.405). Catalysed by ribitol-5-phosphate 2-dehydrogenase (NADP+) / D-ribitol-5-phosphate cytidylyltransferase: EJ357_15535.
D-Ribulose 5-phosphate <=> D-Ribulose. ATP + D-Ribulose <=> ADP + D-Ribulose 5-phosphate (R01526, EC 2.7.1.47). Catalysed by D-ribulokinase: EJ357_15825.
GTP <=> Guanosine 3'-diphosphate 5'-triphosphate. ATP + GTP <=> AMP + Guanosine 3'-diphosphate 5'-triphosphate (R00429, EC 2.7.6.5). Catalysed by GTP diphosphokinase / guanosine-3',5'-bis(diphosphate) 3'-diphosphatase: EJ357_08335, EJ357_34160.
Guanosine 3'-diphosphate 5'-triphosphate <=> Guanosine 3',5'-bis(diphosphate). Guanosine 3'-diphosphate 5'-triphosphate + H2O <=> Guanosine 3',5'-bis(diphosphate) + Orthophosphate (R03409, EC 3.6.1.11, 3.6.1.40). Catalysed by exopolyphosphatase / guanosine-5'-triphosphate,3'-diphosphate pyrophosphatase: EJ357_18670, EJ357_24190, EJ357_26330.
Guanosine 3',5'-bis(diphosphate) <=> GDP. Guanosine 3',5'-bis(diphosphate) + H2O <=> GDP + Diphosphate (R00336, EC 3.1.7.2). Catalysed by GTP diphosphokinase / guanosine-3',5'-bis(diphosphate) 3'-diphosphatase: EJ357_08335, EJ357_34160.
GDP <=> GTP. GTP + Pyruvate <=> GDP + Phosphoenolpyruvate (R00430, EC 2.7.1.40). Catalysed by pyruvate kinase: pyk.
GTP <=> 3',5'-Cyclic GMP. GTP <=> 3',5'-Cyclic GMP + Diphosphate (R00434, EC 4.6.1.1). Catalysed by adenylate cyclase: EJ357_29190.
Guanine <=> GMP. GMP + Diphosphate <=> Guanine + 5-Phospho-alpha-D-ribose 1-diphosphate (R01229, EC 2.4.2.8). Catalysed by hypoxanthine phosphoribosyltransferase: hpt (EJ357_26060).
Xanthine <=> Xanthosine 5'-phosphate. Xanthosine 5'-phosphate + Diphosphate <=> Xanthine + 5-Phospho-alpha-D-ribose 1-diphosphate (R02142, EC 2.4.2.8). Catalysed by hypoxanthine phosphoribosyltransferase: hpt.
Xanthosine 5'-phosphate <=> Xanthosine. Xanthosine 5'-phosphate + H2O <=> Xanthosine + Orthophosphate (R02719, EC 3.1.3.5). Catalysed by 5'-nucleotidase: EJ357_21360, EJ357_42125; 5'-nucleotidase: EJ357_17125.
Xanthosine <=> Xanthine. Xanthosine + Orthophosphate <=> Xanthine + alpha-D-Ribose 1-phosphate (R02297, EC 2.4.2.1). Catalysed by purine-nucleoside phosphorylase: EJ357_29130; purine-nucleoside phosphorylase: deoD.
dGTP <=> dGMP. dGTP + H2O <=> dGMP + Diphosphate (R01855, EC 3.6.1.-). Catalysed by XTP/dITP diphosphohydrolase: rdgB (EJ357_17380).
dGTP <=> Deoxyguanosine. dGTP + H2O <=> Deoxyguanosine + Triphosphate (R01856, EC 3.1.5.1). Catalysed by dGTPase: EJ357_14695.
Deoxyguanosine <=> dGMP. dGMP + H2O <=> Deoxyguanosine + Orthophosphate (R01968, EC 3.1.3.5). Catalysed by 5'-nucleotidase: EJ357_21360, EJ357_42125; 5'-nucleotidase: EJ357_17125.
Deoxyguanosine <=> Guanine. Deoxyguanosine + Orthophosphate <=> Guanine + 2-Deoxy-D-ribose 1-phosphate (R01969, EC 2.4.2.1). Catalysed by purine-nucleoside phosphorylase: EJ357_29130; purine-nucleoside phosphorylase: deoD.
Tetrahydrofolate <=> 10-Formyltetrahydrofolate. 10-Formyltetrahydrofolate + H2O <=> Formate + Tetrahydrofolate (R00944, EC 3.5.1.10). Catalysed by formyltetrahydrofolate deformylase: purU (EJ357_07115), purU (EJ357_20125), purU (EJ357_37775).
Folinic acid <=> 5,10-Methenyltetrahydrofolate. ATP + Folinic acid + H+ <=> ADP + Orthophosphate + 5,10-Methenyltetrahydrofolate (R02301, EC 6.3.3.2). Catalysed by 5-formyltetrahydrofolate cyclo-ligase: EJ357_19245.
Tetrahydrofolate <=> 10-Formyltetrahydrofolate. L-Methionyl-tRNA + 10-Formyltetrahydrofolate <=> Tetrahydrofolate + N-Formylmethionyl-tRNA (R03940, EC 2.1.2.9). Catalysed by methionyl-tRNA formyltransferase: EJ357_08145, EJ357_41820.
Tetrahydrofolate <=> 5,10-Methenyltetrahydrofolate. 5'-Phosphoribosylglycinamide + 5,10-Methenyltetrahydrofolate + H2O <=> 5'-Phosphoribosyl-N-formylglycinamide + Tetrahydrofolate (R04326, EC 2.1.2.2). Catalysed by phosphoribosylglycinamide formyltransferase 1: EJ357_28385.
L-Methionine <=> Methanethiol. O-Acetyl-L-homoserine + Methanethiol <=> L-Methionine + Acetate (R00651, EC 2.5.1.49). Catalysed by O-acetylhomoserine (thiol)-lyase: EJ357_43940.
Thiosulfate <=> Sulfite. Thiosulfate + Cyanide ion <=> Sulfite + Thiocyanate (R01931, EC 2.8.1.1). Catalysed by thiosulfate/3-mercaptopyruvate sulfurtransferase: EJ357_21280, EJ357_34440.
Adenylyl sulfate <=> P1,P4-Bis(5'-adenosyl)tetraphosphate. Adenylyl sulfate + ATP <=> Sulfate + P1,P4-Bis(5'-adenosyl)tetraphosphate (R01618, EC 2.7.7.53). Catalysed by ATP adenylyltransferase: EJ357_08425.
AMP <=> Adenosine. ATP + Adenosine <=> ADP + AMP (R00185, EC 2.7.1.20). Catalysed by adenosine kinase: EJ357_12655.
Adenosine <=> Adenine. Adenosine + Orthophosphate <=> Adenine + alpha-D-Ribose 1-phosphate (R01561, EC 2.4.2.1). Catalysed by purine-nucleoside phosphorylase: EJ357_29130; purine-nucleoside phosphorylase: deoD; purine-nucleoside/S-methyl-5'-thioadenosine phosphorylase / adenosine deaminase: pgeF.
AMP <=> Adenine. AMP + Diphosphate <=> Adenine + 5-Phospho-alpha-D-ribose 1-diphosphate (R00190, EC 2.4.2.7). Catalysed by adenine phosphoribosyltransferase: EJ357_08345.
P1,P4-Bis(5'-adenosyl)tetraphosphate <=> ADP. ADP + ATP <=> Orthophosphate + P1,P4-Bis(5'-adenosyl)tetraphosphate (R00126, EC 2.7.7.53). Catalysed by ATP adenylyltransferase: EJ357_08425.
ATP <=> 3',5'-Cyclic AMP. ATP <=> 3',5'-Cyclic AMP + Diphosphate (R00089, EC 4.6.1.1). Catalysed by adenylate cyclase: EJ357_29190.
3',5'-Cyclic AMP <=> AMP. 3',5'-Cyclic AMP + H2O <=> AMP (R00191, EC 3.1.4.53). Catalysed by 3',5'-cyclic-AMP phosphodiesterase: EJ357_19100, EJ357_47390.
dATP <=> dADP. dATP + Pyruvate <=> dADP + Phosphoenolpyruvate (R01138, EC 2.7.1.40). Catalysed by pyruvate kinase: pyk.
dADP <=> dAMP. ATP + dAMP <=> ADP + dADP (R01547, EC 2.7.4.3). Catalysed by adenylate kinase: EJ357_27800.
dAMP <=> Deoxyadenosine. dAMP + H2O <=> Deoxyadenosine + Orthophosphate (R02088, EC 3.1.3.5). Catalysed by 5'-nucleotidase: EJ357_21360, EJ357_42125; 5'-nucleotidase: EJ357_17125.
Deoxyadenosine <=> Deoxyinosine. Deoxyadenosine + H2O <=> Deoxyinosine + Ammonia (R02556, EC 3.5.4.4). Catalysed by adenosine deaminase: EJ357_27520, EJ357_29030, EJ357_44360.
Deoxyadenosine <=> Adenine. Deoxyadenosine + Orthophosphate <=> Adenine + 2-Deoxy-D-ribose 1-phosphate (R02557, EC 2.4.2.1). Catalysed by purine-nucleoside phosphorylase: EJ357_29130; purine-nucleoside phosphorylase: deoD.
Dimethyl sulfone <=> Methanesulfonic acid. Dimethyl sulfone + 2 Reduced FMN + 2 Oxygen <=> Methanesulfonic acid + Formaldehyde + 2 FMN + 2 H2O (R10203, EC 1.14.14.35). Catalysed by dimethylsulfone monooxygenase: sfnG (EJ357_41465).
Methanesulfonic acid <=> Sulfite. Methanesulfonic acid + Reduced FMN + Oxygen <=> FMN + Sulfite + H2O + Formaldehyde (R10206, EC 1.14.14.34, 1.14.14.5). Catalysed by FMN reductase: EJ357_26645, ssuE (EJ357_41470); alkanesulfonate monooxygenase: EJ357_41420, EJ357_41480, EJ357_46175.
L-Methionine <=> Methanethiol. L-Methionine + H2O <=> Methanethiol + Ammonia + 2-Oxobutanoate (R00654, EC 4.4.1.11). Catalysed by methionine-gamma-lyase: EJ357_06915.
Cob(I)yrinate a,c diamide <=> Adenosyl cobyrinate a,c diamide. Cob(I)yrinate a,c diamide + ATP <=> Adenosyl cobyrinate a,c diamide + Triphosphate (R05220, EC 2.5.1.17). Catalysed by cob(I)alamin adenosyltransferase: EJ357_31645; cob(I)alamin adenosyltransferase: cobO.
1-(5'-Phosphoribosyl)-5-amino-4-imidazolecarboxamide <=> 5-Amino-4-imidazolecarboxyamide. 1-(5'-Phosphoribosyl)-5-amino-4-imidazolecarboxamide + Diphosphate <=> 5-Amino-4-imidazolecarboxyamide + 5-Phospho-alpha-D-ribose 1-diphosphate (R04378, EC 2.4.2.7). Catalysed by adenine phosphoribosyltransferase: EJ357_08345.
Hypoxanthine <=> Adenine. Adenine + H2O <=> Hypoxanthine + Ammonia (R01244, EC 3.5.4.2). Catalysed by adenine deaminase: EJ357_15285.
Hypoxanthine <=> Deoxyinosine. Deoxyinosine + Orthophosphate <=> Hypoxanthine + 2-Deoxy-D-ribose 1-phosphate (R02748, EC 2.4.2.1). Catalysed by purine-nucleoside phosphorylase: EJ357_29130; purine-nucleoside phosphorylase: deoD.
IMP <=> Hypoxanthine. IMP + Diphosphate <=> Hypoxanthine + 5-Phospho-alpha-D-ribose 1-diphosphate (R01132, EC 2.4.2.8). Catalysed by hypoxanthine phosphoribosyltransferase: hpt.
IMP <=> GMP. IMP + Ammonia + NADP+ <=> GMP + NADPH + H+ (R01134, EC 1.7.1.7). Catalysed by GMP reductase: EJ357_08115.
Dimethylallyl diphosphate <=> tRNA containing 6-isopentenyladenosine. Dimethylallyl diphosphate + tRNA adenine <=> Diphosphate + tRNA containing 6-isopentenyladenosine (R01122, EC 2.5.1.75). Catalysed by tRNA dimethylallyltransferase: miaA (EJ357_34145).
3-Methyl-2-oxobutanoic acid <=> L-Valine. L-Valine + Pyruvate <=> 3-Methyl-2-oxobutanoic acid + L-Alanine (R01215, EC 2.6.1.66). Catalysed by alanine-synthesizing transaminase: EJ357_29450, EJ357_37595.
3-Methyl-2-oxobutanoic acid <=> L-Valine. L-Valine + H2O + NAD+ <=> 3-Methyl-2-oxobutanoic acid + Ammonia + NADH + H+ (R01434, EC 1.4.1.23, 1.4.1.9). Catalysed by leucine dehydrogenase: EJ357_04260; valine dehydrogenase (NAD+): EJ357_21860.
3-Methyl-2-oxobutanoic acid <=> [Dihydrolipoyllysine-residue (2-methylpropanoyl)transferase] S-(2-methylpropanoyl)dihydrolipoyllysine. 3-Methyl-2-oxobutanoic acid + Enzyme N6-(lipoyl)lysine <=> [Dihydrolipoyllysine-residue (2-methylpropanoyl)transferase] S-(2-methylpropanoyl)dihydrolipoyllysine + CO2 (R01701, EC 1.2.4.4). Catalysed by 2-oxoisovalerate dehydrogenase E1 component subunit alpha: pdhA; 2-oxoisovalerate dehydrogenase E1 component subunit beta: EJ357_23545, EJ357_23620; 2-oxoisovalerate dehydrogenase E1 component: EJ357_40950.
2-Oxobutanoate <=> Propanoyl-CoA. 2 Oxidized ferredoxin + 2-Oxobutanoate + CoA <=> 2 Reduced ferredoxin + Propanoyl-CoA + CO2 + 2 H+ (R01199, EC 1.2.7.1). Catalysed by pyruvate ferredoxin oxidoreductase alpha subunit: porA; pyruvate ferredoxin oxidoreductase beta subunit: EJ357_43635; pyruvate ferredoxin oxidoreductase gamma subunit: EJ357_43645.
2-Oxobutanoate <=> 2-(alpha-Hydroxypropyl)thiamine diphosphate. 2-Oxobutanoate + Thiamin diphosphate <=> 2-(alpha-Hydroxypropyl)thiamine diphosphate + CO2 (R10996, EC 1.2.4.4). Catalysed by 2-oxoisovalerate dehydrogenase E1 component subunit alpha: pdhA; 2-oxoisovalerate dehydrogenase E1 component subunit beta: EJ357_23545, EJ357_23620; 2-oxoisovalerate dehydrogenase E1 component: EJ357_40950.
2-(alpha-Hydroxypropyl)thiamine diphosphate <=> Enzyme N6-(S-propyldihydrolipoyl)lysine. 2-(alpha-Hydroxypropyl)thiamine diphosphate + Enzyme N6-(lipoyl)lysine <=> Enzyme N6-(S-propyldihydrolipoyl)lysine + Thiamin diphosphate (R10997, EC 1.2.4.4). Catalysed by 2-oxoisovalerate dehydrogenase E1 component subunit alpha: pdhA; 2-oxoisovalerate dehydrogenase E1 component subunit beta: EJ357_23545, EJ357_23620; 2-oxoisovalerate dehydrogenase E1 component: EJ357_40950.
(S)-3-Methyl-2-oxopentanoic acid <=> L-Isoleucine. L-Isoleucine + NAD+ + H2O <=> (S)-3-Methyl-2-oxopentanoic acid + Ammonia + NADH + H+ (R02196, EC 1.4.1.9). Catalysed by leucine dehydrogenase: EJ357_04260.
(S)-3-Methyl-2-oxopentanoic acid <=> [Dihydrolipoyllysine-residue (2-methylpropanoyl)transferase] S-(2-methylbutanoyl)dihydrolipoyllysine. (S)-3-Methyl-2-oxopentanoic acid + Enzyme N6-(lipoyl)lysine <=> [Dihydrolipoyllysine-residue (2-methylpropanoyl)transferase] S-(2-methylbutanoyl)dihydrolipoyllysine + CO2 (R04225, EC 1.2.4.4). Catalysed by 2-oxoisovalerate dehydrogenase E1 component subunit alpha: pdhA; 2-oxoisovalerate dehydrogenase E1 component subunit beta: EJ357_23545, EJ357_23620; 2-oxoisovalerate dehydrogenase E1 component: EJ357_40950.
(S)-2-Methylbutanoyl-CoA <=> [Dihydrolipoyllysine-residue (2-methylpropanoyl)transferase] S-(2-methylbutanoyl)dihydrolipoyllysine. (S)-2-Methylbutanoyl-CoA + Enzyme N6-(dihydrolipoyl)lysine <=> CoA + [Dihydrolipoyllysine-residue (2-methylpropanoyl)transferase] S-(2-methylbutanoyl)dihydrolipoyllysine (R03174, EC 2.3.1.168). Catalysed by 2-oxoisovalerate dehydrogenase E2 component (dihydrolipoyl transacylase): EJ357_23550, EJ357_23625.
alpha-D-Glucose <=> D-Fructose (R00878, EC 5.3.1.5). Catalysed by xylose isomerase: xylA (EJ357_06380).
D-Fructose <=> D-Fructose 6-phosphate. ATP + D-Fructose <=> ADP + D-Fructose 6-phosphate (R00760, EC 2.7.1.4). Catalysed by fructokinase: EJ357_11315, EJ357_37355.
D-Fructose 1-phosphate <=> Glycerone phosphate. D-Fructose 1-phosphate <=> Glycerone phosphate + D-Glyceraldehyde (R02568, EC 4.1.2.13). Catalysed by fructose-bisphosphate aldolase, class II: EJ357_25280, EJ357_41850; fructose-bisphosphate aldolase, class I: EJ357_43520.
D-Fructose 1-phosphate <=> D-Fructose 1,6-bisphosphate. ATP + D-Fructose 1-phosphate <=> ADP + D-Fructose 1,6-bisphosphate (R13203, EC 2.7.1.56). Catalysed by 1-phosphofructokinase: pfkB (EJ357_19320).
D-Mannose <=> D-Mannose 6-phosphate. Protein N(pi)-phospho-L-histidine + D-Mannose <=> Protein histidine + D-Mannose 6-phosphate (R02630, EC 2.7.1.191). Catalysed by mannose PTS system EIIBCA component: EJ357_18200.
D-Fructose <=> D-Fructose 1-phosphate. Protein N(pi)-phospho-L-histidine + D-Fructose <=> Protein histidine + D-Fructose 1-phosphate (R03232, EC 2.7.1.202). Catalysed by fructose PTS system EIIBC or EIIC component: EJ357_19315.
alpha-D-Glucose <=> beta-D-Glucose (R01602, EC 5.1.3.3). Catalysed by aldose 1-epimerase: EJ357_14015, EJ357_14200, EJ357_25270.
beta-D-Glucose <=> beta-D-Glucose 6-phosphate. ATP + beta-D-Glucose <=> ADP + beta-D-Glucose 6-phosphate (R01600, EC 2.7.1.2). Catalysed by glucokinase: EJ357_05195, EJ357_12475, EJ357_20715, EJ357_37940.
beta-D-Glucose <=> beta-D-Glucose 6-phosphate. Polyphosphate + beta-D-Glucose <=> Polyphosphate + beta-D-Glucose 6-phosphate (R02187, EC 2.7.1.63). Catalysed by polyphosphate glucokinase: EJ357_29780.
alpha-D-Glucose 6-phosphate <=> alpha-D-Glucose. Protein N(pi)-phospho-L-histidine + D-Glucose <=> Protein histidine + alpha-D-Glucose 6-phosphate (R02738, EC 2.7.1.199). Catalysed by sugar PTS system EIIA component: EJ357_07665.
CTP <=> CMP. CTP + H2O <=> CMP + Diphosphate (R00515, EC 3.6.1.-). Catalysed by nucleoside triphosphate pyrophosphatase: EJ357_29165.
CMP <=> Cytidine. CMP + H2O <=> Cytidine + Orthophosphate (R00511, EC 3.1.3.5). Catalysed by 5'-nucleotidase: EJ357_21360, EJ357_42125; 5'-nucleotidase: EJ357_17125.
Cytidine <=> Uridine. Cytidine + H2O <=> Uridine + Ammonia (R01878, EC 3.5.4.5). Catalysed by cytidine deaminase: EJ357_20460, EJ357_28995.
Uracil <=> Cytosine. Cytosine + H2O <=> Uracil + Ammonia (R00974, EC 3.5.4.1). Catalysed by cytosine/creatinine deaminase: EJ357_27460; cytosine/creatinine deaminase: EJ357_26845.
Uracil <=> Pseudouridine 5'-phosphate. Uracil + D-Ribose 5-phosphate <=> Pseudouridine 5'-phosphate + H2O (R01055, EC 4.2.1.70). Catalysed by pseudouridylate synthase: EJ357_11415.
CMP <=> Cytidine. ATP + Cytidine <=> ADP + CMP (R00513, EC 2.7.1.48). Catalysed by uridine kinase: EJ357_29085.
CMP <=> Cytidine. UTP + Cytidine <=> UDP + CMP (R00516). Catalysed by uridine kinase: EJ357_29085.
CMP <=> Cytidine. GTP + Cytidine <=> GDP + CMP (R00517, EC 2.7.1.48). Catalysed by uridine kinase: EJ357_29085.
CMP <=> Cytidine. dATP + Cytidine <=> dADP + CMP (R01548). Catalysed by uridine kinase: EJ357_29085.
CMP <=> Cytidine. dGTP + Cytidine <=> dGDP + CMP (R02091). Catalysed by uridine kinase: EJ357_29085.
CMP <=> Cytidine. dCTP + Cytidine <=> dCDP + CMP (R02371). Catalysed by uridine kinase: EJ357_29085.
CMP <=> Cytidine. dUTP + Cytidine <=> dUDP + CMP (R02372). Catalysed by uridine kinase: EJ357_29085.
CDP <=> CMP. ATP + CMP <=> ADP + CDP (R00512, EC 2.7.4.25). Catalysed by CMP/dCMP kinase: EJ357_10040.
dCTP <=> dUTP. dCTP + H2O <=> dUTP + Ammonia (R02325, EC 3.5.4.13). Catalysed by dCTP deaminase: EJ357_24965.
dUDP <=> dUMP. ATP + dUMP <=> ADP + dUDP (R02098, EC 2.7.4.9). Catalysed by dTMP kinase: EJ357_25850.
L-3-Aminobutyryl-CoA <=> Crotonoyl-CoA. L-3-Aminobutyryl-CoA <=> Crotonoyl-CoA + Ammonia (R03030, EC 4.3.1.14). Catalysed by 3-aminobutyryl-CoA ammonia-lyase: EJ357_39475.
Cadaverine <=> 5-Aminopentanal. Cadaverine + H2O + Oxygen <=> 5-Aminopentanal + Ammonia + Hydrogen peroxide (R06740, EC 1.4.3.21). Catalysed by primary-amine oxidase: EJ357_36310.
L-Serine <=> Dehydroalanine. L-Serine <=> Dehydroalanine + H2O (R00590, EC 4.3.1.17). Catalysed by L-serine dehydratase: EJ357_07040, EJ357_32225.
L-Serine <=> L-Cysteine. L-Serine + Hydrogen sulfide <=> L-Cysteine + H2O (R00891, EC 4.2.1.22). Catalysed by cystathionine beta-synthase: EJ357_18590.
L-Serine <=> 5,10-Methylenetetrahydromethanopterin. L-Serine + 5,6,7,8-Tetrahydromethanopterin <=> 5,10-Methylenetetrahydromethanopterin + Glycine + H2O (R09099, EC 2.1.2.1). Catalysed by glycine hydroxymethyltransferase: EJ357_07045, EJ357_28600, EJ357_31560, EJ357_32230.
D-Glycerate <=> 2-Hydroxy-3-oxopropanoate. D-Glycerate + NAD+ <=> 2-Hydroxy-3-oxopropanoate + NADH + H+ (R01745, EC 1.1.1.60). Catalysed by 2-hydroxy-3-oxopropionate reductase: EJ357_37425.
D-Glycerate <=> 2-Hydroxy-3-oxopropanoate. D-Glycerate + NADP+ <=> 2-Hydroxy-3-oxopropanoate + NADPH + H+ (R01747, EC 1.1.1.60). Catalysed by 2-hydroxy-3-oxopropionate reductase: EJ357_37425.
Chitin <=> N-Acetyl-D-glucosamine. Chitin + H2O <=> N-Acetyl-D-glucosamine + Chitin (R01206, EC 3.2.1.14). Catalysed by chitinase: EJ357_07920, EJ357_31625.
Chitosan <=> D-Glucosaminide. Chitosan + H2O <=> D-Glucosaminide + Chitosan (R02833, EC 3.2.1.132). Catalysed by chitosanase: EJ357_02270, EJ357_11915.
Chitin <=> Chitobiose. Chitin + H2O <=> Chitobiose + Chitin (R02334, EC 3.2.1.14). Catalysed by chitinase: EJ357_07920, EJ357_31625.
Chitobiose <=> N-Acetyl-D-glucosamine. Chitobiose + H2O <=> 2 N-Acetyl-D-glucosamine (R00022, EC 3.2.1.52). Catalysed by beta-N-acetylhexosaminidase: EJ357_16645, EJ357_30895, EJ357_35885; hexosaminidase: EJ357_03865, EJ357_04855, EJ357_16820, EJ357_17675, EJ357_28775.
Uroporphyrinogen I <=> Coproporphyrinogen I. Uroporphyrinogen I <=> Coproporphyrinogen I + 4 CO2 (R04972, EC 4.1.1.37). Catalysed by uroporphyrinogen decarboxylase: hemE.
Protoporphyrin <=> Magnesium protoporphyrin. ATP + Protoporphyrin + Magnesium cation + H2O <=> ADP + Orthophosphate + Magnesium protoporphyrin + 2 H+ (R03877, EC 6.6.1.1). Catalysed by magnesium chelatase subunit D: EJ357_10605.
Heme <=> Heme O. Heme + H2O + trans,trans-Farnesyl diphosphate <=> Heme O + Diphosphate (R07411, EC 2.5.1.141). Catalysed by heme o synthase: EJ357_11165.
Heme O <=> Heme A. Heme O + H2O + 2 Acceptor <=> Heme A + 2 Reduced acceptor (R07412, EC 1.17.99.9). Catalysed by heme a synthase: EJ357_11145.
Heme <=> Biliverdin. Heme + 6 Reduced ferredoxin + 3 Oxygen + 6 H+ <=> Biliverdin + Fe2+ + CO + 6 Oxidized ferredoxin + 3 H2O (R11579, EC 1.14.15.20). Catalysed by heme oxygenase (biliverdin-producing, ferredoxin): EJ357_13220.
Hydroxyproline <=> L-1-Pyrroline-3-hydroxy-5-carboxylate. Hydroxyproline + NAD+ <=> L-1-Pyrroline-3-hydroxy-5-carboxylate + NADH + H+ (R03291, EC 1.5.1.2). Catalysed by pyrroline-5-carboxylate reductase: proC.
Hydroxyproline <=> L-1-Pyrroline-3-hydroxy-5-carboxylate. Hydroxyproline + NADP+ <=> L-1-Pyrroline-3-hydroxy-5-carboxylate + NADPH + H+ (R03293, EC 1.5.1.2). Catalysed by pyrroline-5-carboxylate reductase: proC.
L-Proline <=> D-Proline (R01255, EC 5.1.1.4). Catalysed by proline racemase: EJ357_40025.
alpha-D-Ribose 1-phosphate <=> D-Ribose 5-phosphate (R01057, EC 5.4.2.2). Catalysed by phosphoglucomutase: EJ357_01985.
UMP <=> UTP. UTP + H2O <=> UMP + Diphosphate (R00662, EC 3.6.1.-). Catalysed by nucleoside triphosphate pyrophosphatase: EJ357_29165.
UMP <=> Uridine. UMP + H2O <=> Uridine + Orthophosphate (R00963, EC 3.1.3.5). Catalysed by 5'-nucleotidase: EJ357_21360, EJ357_42125; 5'-nucleotidase: EJ357_17125.
UMP <=> Uracil. UMP + Diphosphate <=> Uracil + 5-Phospho-alpha-D-ribose 1-diphosphate (R00966, EC 2.4.2.9). Catalysed by uracil phosphoribosyltransferase: EJ357_22340; pyrimidine operon attenuation protein / uracil phosphoribosyltransferase: pyrR (EJ357_08220).
UMP <=> Uridine. UTP + Uridine <=> UDP + UMP (R00967). Catalysed by uridine kinase: EJ357_29085.
UMP <=> Uridine. GTP + Uridine <=> GDP + UMP (R00968, EC 2.7.1.48). Catalysed by uridine kinase: EJ357_29085.
UMP <=> Uridine. ITP + Uridine <=> IDP + UMP (R00970). Catalysed by uridine kinase: EJ357_29085.
UMP <=> Uridine. dGTP + Uridine <=> dGDP + UMP (R01880). Catalysed by uridine kinase: EJ357_29085.
UMP <=> Uridine. dTTP + Uridine <=> dTDP + UMP (R02097). Catalysed by uridine kinase: EJ357_29085.
UMP <=> Uridine. dCTP + Uridine <=> dCDP + UMP (R02327). Catalysed by uridine kinase: EJ357_29085.
UMP <=> Uridine. dUTP + Uridine <=> dUDP + UMP (R02332). Catalysed by uridine kinase: EJ357_29085.
Thiamin diphosphate <=> Thiamin monophosphate. Thiamin diphosphate + H2O <=> Thiamin monophosphate + Orthophosphate (R00615, EC 3.6.1.-). Catalysed by ribosome biogenesis GTPase / thiamine phosphate phosphatase: rsgA.
Thiamin diphosphate <=> Thiamin triphosphate. Thiamin diphosphate + ADP <=> Thiamin triphosphate + AMP (R11319, EC 2.7.4.3). Catalysed by adenylate kinase: EJ357_27800.
1-Phosphatidyl-D-myo-inositol <=> Inositol 1-phosphate. 1-Phosphatidyl-D-myo-inositol + H2O <=> Inositol 1-phosphate + 1,2-Diacyl-sn-glycerol (R03332, EC 3.1.4.3). Catalysed by phospholipase C: EJ357_40140.
Inositol 1-phosphate <=> myo-Inositol. Inositol 1-phosphate + H2O <=> myo-Inositol + Orthophosphate (R01185, EC 3.1.3.25). Catalysed by myo-inositol-1(or 4)-monophosphatase: EJ357_00920, EJ357_34465.
myo-Inositol <=> 2,4,6/3,5-Pentahydroxycyclohexanone. myo-Inositol + NAD+ <=> 2,4,6/3,5-Pentahydroxycyclohexanone + NADH + H+ (R01183, EC 1.1.1.18). Catalysed by myo-inositol 2-dehydrogenase / D-chiro-inositol 1-dehydrogenase: EJ357_05660, EJ357_37930, EJ357_41160, EJ357_41170.
2,4,6/3,5-Pentahydroxycyclohexanone <=> 3D-3,5/4-Trihydroxycyclohexane-1,2-dione. 2,4,6/3,5-Pentahydroxycyclohexanone <=> 3D-3,5/4-Trihydroxycyclohexane-1,2-dione + H2O (R02782, EC 4.2.1.44). Catalysed by inosose dehydratase: EJ357_05650, EJ357_16470, EJ357_41155.
3D-3,5/4-Trihydroxycyclohexane-1,2-dione <=> 5-Deoxy-D-glucuronate. 3D-3,5/4-Trihydroxycyclohexane-1,2-dione + H2O <=> 5-Deoxy-D-glucuronate (R08603, EC 3.7.1.22). Catalysed by 3D-(3,5/4)-trihydroxycyclohexane-1,2-dione acylhydrolase (decyclizing): iolD (EJ357_16450), iolD (EJ357_41120).
5-Deoxy-D-glucuronate <=> 2-Deoxy-5-keto-D-gluconic acid (R08503, EC 5.3.1.30). Catalysed by 5-deoxy-glucuronate isomerase: iolB (EJ357_41125).
1-Phosphatidyl-D-myo-inositol <=> Phosphatidyl-myo-inositol monomannoside. GDP-D-mannose + 1-Phosphatidyl-D-myo-inositol <=> GDP + Phosphatidyl-myo-inositol monomannoside (R12038, EC 2.4.1.345). Catalysed by phosphatidyl-myo-inositol alpha-mannosyltransferase: EJ357_08400.
Triacylated phosphatidyl-myo-inositol monomannoside <=> Triacylated phosphatidyl-myo-inositol dimannoside. GDP-D-mannose + Triacylated phosphatidyl-myo-inositol monomannoside <=> GDP + Triacylated phosphatidyl-myo-inositol dimannoside (R12041, EC 2.4.1.346). Catalysed by phosphatidyl-myo-inositol dimannoside synthase: EJ357_12510.
Triacylated phosphatidyl-myo-inositol dimannoside <=> Triacylated phosphatidyl-myo-inositol trimannoside. GDP-D-mannose + Triacylated phosphatidyl-myo-inositol dimannoside <=> GDP + Triacylated phosphatidyl-myo-inositol trimannoside (R11994, EC 2.4.1.-). Catalysed by alpha-1,6-mannosyltransferase: EJ357_07815.
Phosphatidyl-myo-inositol monomannoside <=> Phosphatidyl-myo-inositol dimannoside. GDP-D-mannose + Phosphatidyl-myo-inositol monomannoside <=> GDP + Phosphatidyl-myo-inositol dimannoside (R12040, EC 2.4.1.346). Catalysed by phosphatidyl-myo-inositol dimannoside synthase: EJ357_12510.
Menaquinone <=> Menaquinol. Menaquinone + H+ + NADH <=> Menaquinol + NAD+ (R02964, EC 1.6.5.2). Catalysed by NAD(P)H dehydrogenase (quinone): EJ357_00385, EJ357_37815, EJ357_47545; NAD(P)H dehydrogenase (quinone): EJ357_27310.
4-Hydroxybenzoate <=> 4-Hydroxybenzaldehyde. 4-Hydroxybenzaldehyde + NAD+ + H2O <=> 4-Hydroxybenzoate + NADH + H+ (R01293, EC 1.2.1.28). Catalysed by benzaldehyde dehydrogenase (NAD): EJ357_04005.
4-Hydroxybenzoate <=> 3,4-Dihydroxybenzoate. 4-Hydroxybenzoate + Oxygen + NADPH + H+ <=> 3,4-Dihydroxybenzoate + NADP+ + H2O (R01298, EC 1.14.13.2). Catalysed by p-hydroxybenzoate 3-monooxygenase: EJ357_04010, EJ357_07175, EJ357_18625.
2-Polyprenyl-6-methoxy-1,4-benzoquinone <=> 2-Polyprenyl-3-methyl-6-methoxy-1,4-benzoquinone. 2-Polyprenyl-6-methoxy-1,4-benzoquinone + S-Adenosyl-L-methionine <=> 2-Polyprenyl-3-methyl-6-methoxy-1,4-benzoquinone + S-Adenosyl-L-homocysteine (R08774). Catalysed by demethylmenaquinone methyltransferase / 2-methoxy-6-polyprenyl-1,4-benzoquinol methylase: EJ357_27090.
Links Ubiquinol and Ubiquinone. 2 Ubiquinol + Oxygen + 4 H+ <=> 2 Ubiquinone + 2 H2O + 4 H+ (R11325, EC 7.1.1.7). Catalysed by cytochrome bd ubiquinol oxidase subunit I: EJ357_22995; cytochrome bd ubiquinol oxidase subunit II: cydB (EJ357_22990).
L-Homocysteine <=> L-Methionine. S-Methyl-L-methionine + L-Homocysteine <=> 2 L-Methionine (R11063, EC 2.1.1.10). Catalysed by homocysteine S-methyltransferase: EJ357_36610.
meso-2,6-Diaminoheptanedioate <=> UDP-N-acetylmuramoyl-L-alanyl-gamma-D-glutamyl-meso-2,6-diaminopimelate. ATP + UDP-N-acetylmuramoyl-L-alanyl-D-glutamate + meso-2,6-Diaminoheptanedioate <=> ADP + Orthophosphate + UDP-N-acetylmuramoyl-L-alanyl-gamma-D-glutamyl-meso-2,6-diaminopimelate (R02788, EC 6.3.2.13). Catalysed by UDP-N-acetylmuramoyl-L-alanyl-D-glutamate--2,6-diaminopimelate ligase: EJ357_12255.
UDP-N-acetylmuramoyl-L-alanyl-gamma-D-glutamyl-meso-2,6-diaminopimelate <=> UDP-N-acetylmuramoyl-L-alanyl-D-glutamyl-6-carboxy-L-lysyl-D-alanyl-D-alanine. ATP + UDP-N-acetylmuramoyl-L-alanyl-gamma-D-glutamyl-meso-2,6-diaminopimelate + D-Alanyl-D-alanine <=> ADP + Orthophosphate + UDP-N-acetylmuramoyl-L-alanyl-D-glutamyl-6-carboxy-L-lysyl-D-alanyl-D-alanine (R04617, EC 6.3.2.10). Catalysed by UDP-N-acetylmuramoyl-tripeptide--D-alanyl-D-alanine ligase: murF (EJ357_12250).
UDP-N-acetylmuramoyl-L-alanyl-D-glutamyl-6-carboxy-L-lysyl-D-alanyl-D-alanine <=> Undecaprenyl-diphospho-N-acetylmuramoyl-L-alanyl-D-glutamyl-meso-2,6-diaminopimeloyl-D-alanyl-D-alanine. UDP-N-acetylmuramoyl-L-alanyl-D-glutamyl-6-carboxy-L-lysyl-D-alanyl-D-alanine + di-trans,poly-cis-Undecaprenyl phosphate <=> UMP + Undecaprenyl-diphospho-N-acetylmuramoyl-L-alanyl-D-glutamyl-meso-2,6-diaminopimeloyl-D-alanyl-D-alanine (R05630, EC 2.7.8.13). Catalysed by phospho-N-acetylmuramoyl-pentapeptide-transferase: EJ357_12245.
Undecaprenyl-diphospho-N-acetylmuramoyl-L-alanyl-D-glutamyl-meso-2,6-diaminopimeloyl-D-alanyl-D-alanine <=> Undecaprenyl-diphospho-N-acetylmuramoyl-(N-acetylglucosamine)-L-alanyl-D-glutamyl-meso-2,6-diaminopimeloyl-D-alanyl-D-alanine. Undecaprenyl-diphospho-N-acetylmuramoyl-L-alanyl-D-glutamyl-meso-2,6-diaminopimeloyl-D-alanyl-D-alanine + UDP-N-acetyl-alpha-D-glucosamine <=> Undecaprenyl-diphospho-N-acetylmuramoyl-(N-acetylglucosamine)-L-alanyl-D-glutamyl-meso-2,6-diaminopimeloyl-D-alanyl-D-alanine + UDP (R05032, EC 2.4.1.227). Catalysed by UDP-N-acetylglucosamine--N-acetylmuramyl-(pentapeptide) pyrophosphoryl-undecaprenol N-acetylglucosamine transferase: murG (EJ357_12230), EJ357_46955.
Sucrose <=> D-Glucose + D-Fructose. Sucrose + H2O <=> D-Fructose + D-Glucose (R00801, EC 3.2.1.20, 3.2.1.26). Catalysed by alpha-glucosidase: EJ357_07685, EJ357_11215, EJ357_13065, EJ357_23975, EJ357_26695, EJ357_40055; beta-fructofuranosidase: EJ357_45045.
D-Glucose + ADP-glucose <=> alpha,alpha-Trehalose. ADP-glucose + D-Glucose <=> alpha,alpha-Trehalose + ADP (R08946, EC 2.4.1.245). Catalysed by trehalose synthase: EJ357_02060.
UDP-glucose <=> alpha,alpha'-Trehalose 6-phosphate. UDP-glucose + alpha-D-Glucose 6-phosphate <=> UDP + alpha,alpha'-Trehalose 6-phosphate (R02737, EC 2.4.1.15). Catalysed by trehalose 6-phosphate synthase: EJ357_20695.
alpha,alpha'-Trehalose 6-phosphate <=> alpha,alpha-Trehalose. alpha,alpha'-Trehalose 6-phosphate + H2O <=> alpha,alpha-Trehalose + Orthophosphate (R02778, EC 3.1.3.12). Catalysed by trehalose 6-phosphate phosphatase: EJ357_02050, otsB (EJ357_20700).
Cellulose <=> Cellobiose. Cellulose + H2O <=> Cellulose + Cellobiose (R02886, EC 3.2.1.91). Catalysed by cellulose 1,4-beta-cellobiosidase: EJ357_39175.
Cellobiose <=> D-Glucose. Cellobiose + H2O <=> 2 D-Glucose (R00306, EC 3.2.1.21). Catalysed by beta-glucosidase: EJ357_14020, EJ357_32615, EJ357_33370, EJ357_35900, EJ357_42235, EJ357_45640; beta-glucosidase: EJ357_15165, EJ357_16905, EJ357_39575, EJ357_45645.
Cellulose <=> Cellodextrin. Cellulose + H2O <=> Cellulose + Cellodextrin (R11307, EC 3.2.1.4). Catalysed by endoglucanase: EJ357_03245, EJ357_08025, EJ357_17105, EJ357_20285, EJ357_41595, EJ357_45595, EJ357_45620.
Cellodextrin <=> Cellobiose. Cellodextrin + (n-2) H2O <=> (n-2) D-Glucose + Cellobiose (R02887, EC 3.2.1.21). Catalysed by beta-glucosidase: EJ357_14020, EJ357_32615, EJ357_33370, EJ357_35900, EJ357_42235, EJ357_45640; beta-glucosidase: EJ357_15165, EJ357_16905, EJ357_39575, EJ357_45645.
Cellodextrin <=> Cellobiose (R11308, EC 3.2.1.4, 3.2.1.91). Catalysed by endoglucanase: EJ357_03245, EJ357_08025, EJ357_17105, EJ357_20285, EJ357_41595, EJ357_45595, EJ357_45620; cellulose 1,4-beta-cellobiosidase: EJ357_39175.
beta-D-Glucoside <=> D-Glucose. beta-D-Glucoside + H2O <=> D-Glucose + ROH (R03527, EC 3.2.1.21). Catalysed by beta-glucosidase: EJ357_14020, EJ357_32615, EJ357_33370, EJ357_35900, EJ357_42235, EJ357_45640; beta-glucosidase: EJ357_15165, EJ357_16905, EJ357_39575, EJ357_45645.
UDP-glucose <=> alpha,alpha-Trehalose. UDP-glucose + D-Glucose <=> alpha,alpha-Trehalose + UDP (R11306, EC 2.4.1.245). Catalysed by trehalose synthase: EJ357_02060.
D-Glucuronolactone <=> D-Glucarate. D-Glucuronolactone + NAD+ + 2 H2O <=> D-Glucarate + NADH + H+ (R02957, EC 1.2.1.3). Catalysed by aldehyde dehydrogenase (NAD+): EJ357_09675, EJ357_13645, EJ357_25995, EJ357_29095, EJ357_38230, EJ357_45735, EJ357_46145.
D-Glucarate <=> 5-Dehydro-4-deoxy-D-glucarate. D-Glucarate <=> 5-Dehydro-4-deoxy-D-glucarate + H2O (R02752, EC 4.2.1.40). Catalysed by glucarate dehydratase: gudD (EJ357_04155), EJ357_15265.
5-Dehydro-4-deoxy-D-glucarate <=> 2,5-Dioxopentanoate. 5-Dehydro-4-deoxy-D-glucarate <=> 2,5-Dioxopentanoate + H2O + CO2 (R02279, EC 4.2.1.41). Catalysed by 5-dehydro-4-deoxyglucarate dehydratase: EJ357_10935, EJ357_15270.
2,5-Dioxopentanoate <=> 2-Oxoglutarate. 2,5-Dioxopentanoate + NAD+ + H2O <=> 2-Oxoglutarate + NADH + H+ (R11768, EC 1.2.1.-). Catalysed by alpha-ketoglutaric semialdehyde dehydrogenase: EJ357_40945.
D-Glucarate <=> 2-Dehydro-3-deoxy-D-glucarate. D-Glucarate <=> 2-Dehydro-3-deoxy-D-glucarate + H2O (R08056, EC 4.2.1.40). Catalysed by glucarate dehydratase: gudD, EJ357_15265.
L-Xylulose <=> L-Xylulose 1-phosphate. ATP + L-Xylulose <=> ADP + L-Xylulose 1-phosphate (R01902, EC 2.7.1.5). Catalysed by rhamnulokinase: EJ357_03680.
O-Succinyl-L-homoserine <=> 2-Oxobutanoate. O-Succinyl-L-homoserine + H2O <=> 2-Oxobutanoate + Succinate + Ammonia (R00999, EC 2.5.1.48). Catalysed by cystathionine gamma-synthase: EJ357_29310.

This pathway is Metabolic pathways - Streptomyces cyaneochromogenes.
KEGG pathway scya01100
